SRR9275564.asm1 (Gibbons-Lab/2021_microbiome_course_data): Purine metabolism
Organism: an organism or community that the file does not name
12 reactions and 6 genes.
The model file names no subsystems; reactions are grouped by the subsystem or pathway that their identifiers have in BiGG, VMH, KEGG or MetaCyc, so a group may be only a fragment of its pathway.

1. DGTP:pyruvate 2-O-phosphotransferase, cytosol, EC 2.7.1.40
   DGDP + H+ + Phosphoenolpyruvate → DGTP + Pyruvate  (cytosol)
   Genes: k141_180_106
   Rhea 30791, 30792; KEGG R01858; MetaNetX MNXR95613

2. Allantoin transport in via proton symport
   Allantoin [extracellular space] + H+ [extracellular space] → Allantoin [cytosol] + H+ [cytosol]
   MetaNetX MNXR95770

3. ANTDR
   ATP + Reduced FMN → DATP + FMN C17H19N4O9P + H2O  (cytosol)
   Genes: k141_301_18

4. AP3S
   ADP + ATP + 4 H+ → P1,P3-Bis(5-adenosyl) triphosphate + Diphosphate  (cytosol)
   Genes: k141_197_52

5. TPHAP
   H2O + P1,P3-Bis(5-adenosyl) triphosphate → ADP + AMP + 5 H+  (cytosol)

6. ATAH_1
   Allantoate + H2O ⇌ (-)-Ureidoglycolate + Urea  (cytosol)

7. Deoxyguanosine kinase, EC 2.7.1.113, 2.7.1.145, 2.7.1.74
   ATP + Deoxyguanosine → ADP + DGMP + H+  (cytosol)
   Genes: k141_225_178
   Rhea 19201, 19202; KEGG R01967; MetaNetX MNXR97323

8. GDPDPKE
   ATP + GTP + 6 H+ → AMP + PppGpp  (cytosol)
   Genes: k141_56_20

9. PPGPPDPE
   H2O + PppGpp → GTP + 7 H+ + Diphosphate  (cytosol)
   Genes: k141_56_20

10. Nucleoside diphosphate kinase  ATPIDP, EC 2.7.4.6
   ATP + IDP ⇌ ADP + ITP  (cytosol)
   Genes: k141_115_132
   Rhea 30347, 30348; KEGG R00722; MetaNetX MNXR101941

11. RNTR2_2
   Reduced FMN + GTP → DGTP + FMN C17H19N4O9P + H2O  (cytosol)
   Genes: k141_301_18

12. DATP:pyruvate O2-phosphotransferase Purine metabolism EC:2.7.1.40
   DADP + H+ + Phosphoenolpyruvate → DATP + Pyruvate  (cytosol)
   Genes: k141_180_106
   Rhea 30727, 30728; KEGG R01138; MetaNetX MNXR97145